Transport, Outer Membrane Porin in an organism or community that the file does not name
Subsystem of SRR9219915.asm1 (Gibbons-Lab/2021_microbiome_course_data), a genome-scale metabolic model of an organism or community that the file does not name. It holds 78 reactions and 1 gene.
The model file names no subsystems; reactions are grouped by the subsystem or pathway that their identifiers have in BiGG, VMH, KEGG or MetaCyc, so a group may be only a fragment of its pathway.

1. 3AMP transport via diffusion (extracellular to periplasm)
   3 AMP [extracellular space] <=> 3 AMP [periplasm]
   MetaNetX MNXR94857

2. 3CMP transport via diffusion (extracellular to periplasm)
   3 CMP [extracellular space] <=> 3 CMP [periplasm]
   MetaNetX MNXR94861

3. 3GMP transport via diffusion (extracellular to periplasm)
   Guanosine 3 phosphate [extracellular space] <=> Guanosine 3 phosphate [periplasm]
   MetaNetX MNXR94868

4. 3UMP transport via diffusion (extracellular to periplasm)
   3 UMP [extracellular space] <=> 3 UMP [periplasm]
   MetaNetX MNXR94983

5. 5-Dehydro-D-gluconate transport via diffusion (extracellular to periplasm)
   5-Dehydro-D-gluconate [extracellular space] <=> 5-Dehydro-D-gluconate [periplasm]
   MetaNetX MNXR95067

6. 4-aminobutyrate transport via diffusion (extracellular to periplasm)
   4-Aminobutanoate [extracellular space] <=> 4-Aminobutanoate [periplasm]
   Rhea 35035, 35036; MetaNetX MNXR94993

7. N-Acetyl-D-glucosamine transport via diffusion (extracellular to periplasm)
   N-Acetyl-D-glucosamine [extracellular space] <=> N-Acetyl-D-glucosamine [periplasm]
   MetaNetX MNXR95252

8. Adenine transport via diffusion (extracellular to periplasm)
   Adenine [extracellular space] <=> Adenine [periplasm]
   MetaNetX MNXR95445

9. Alpha-ketoglutarate transport via diffusion (extracellular to periplasm)
   2-Oxoglutarate [extracellular space] <=> 2-Oxoglutarate [periplasm]
   MetaNetX MNXR95663

10. D-alanyl-D-alanine (DalaDala) transport via diffusion (extracellular to periplasm)
   D-Alanyl-D-alanine [extracellular space] <=> D-Alanyl-D-alanine [periplasm]
   MetaNetX MNXR95679

11. L-alanine transport via diffusion (extracellular to periplasm)
   L-Alanine [extracellular space] <=> L-Alanine [periplasm]
   MetaNetX MNXR95706

12. GlcNAc-anhMurNAc transport via diffusion (extracellular to periplasm)
   N-Acetyl-D-glucosamine(anhydrous)N-Acetylmuramic acid [extracellular space] <=> N-Acetyl-D-glucosamine(anhydrous)N-Acetylmuramic acid [periplasm]
   MetaNetX MNXR95839

13. L-arginine transport via diffusion (extracellular to periplasm)
   L-Arginine [extracellular space] <=> L-Arginine [periplasm]
   Rhea 32143, 32144; MetaNetX MNXR95951

14. L-aspartate transport via diffusion (extracellular to periplasm)
   L-Aspartate [extracellular space] <=> L-Aspartate [periplasm]
   MetaNetX MNXR96107

15. Beta-alanine transport via diffusion (extracellular to periplasm)
   Beta-Alanine [extracellular space] <=> Beta-Alanine [periplasm]
   MetaNetX MNXR95682

16. Cadmium (Cd+2) transport via diffusion (extracellular to periplasm)
   Cadmium [extracellular space] <=> Cadmium [periplasm]
   Rhea 28707, 28708; MetaNetX MNXR96499

17. Choline transport via diffusion (extracellular to periplasm)
   Choline [extracellular space] <=> Choline [periplasm]
   Rhea 32751, 32752; MetaNetX MNXR96693

18. Chitobiose transport via diffusion (extracellular to periplasm)
   N,N'-diacetylchitobiose [extracellular space] <=> N,N'-diacetylchitobiose [periplasm]
   MetaNetX MNXR138171

19. Citrate transport via diffusion (extracellular to periplasm)
   Citrate [extracellular space] <=> Citrate [periplasm]
   Rhea 33183, 33184; MetaNetX MNXR96756

20. Cellobiose transport transport via diffusion extracellular to periplasm
   Cellobiose [extracellular space] <=> Cellobiose [periplasm]
   MetaNetX MNXR96760

21. Chloride (Cl-1) transport via diffusion (extracellular to periplasm)
   Chloride [extracellular space] <=> Chloride [periplasm]
   Rhea 29823, 29824; MetaNetX MNXR96797

22. Chloramphenicol transport via diffusion (extracellular to periplasm)
   Chloramphenicol [extracellular space] <=> Chloramphenicol [periplasm]
   Rhea 35287, 35288; MetaNetX MNXR96808

23. CO2 transport via diffusion (extracellular to periplasm)
   CO2 [extracellular space] <=> CO2 [periplasm]
   Genes: none (spontaneous)
   MetaNetX MNXR96810

24. L-carnitine transport via diffusion (extracellular to periplasm)
   L-Carnitine [extracellular space] <=> L-Carnitine [periplasm]
   Rhea 34959, 34960; MetaNetX MNXR96906

25. Decanoate transport via diffusion (extracellular to periplasm)
   Decanoate (n-C10:0) [extracellular space] <=> Decanoate (n-C10:0) [periplasm]
   MetaNetX MNXR97181

26. D-serine transport via diffusion (extracellular to periplasm)
   D-Serine [extracellular space] <=> D-Serine [periplasm]
   Rhea 29455, 29456; MetaNetX MNXR97799

27. Ethanolamine transport via diffusion (extracellular)
   Ethanolamine [extracellular space] <=> Ethanolamine [periplasm]
   Rhea 32747, 32748; MetaNetX MNXR97974

28. Iron (II) transport via diffusion (extracellular to periplasm)
   Fe2+ [extracellular space] <=> Fe2+ [periplasm]
   Rhea 28486, 28487; MetaNetX MNXR99505

29. Iron (III) transport via diffusion (extracellular to periplasm)
   Iron (Fe3+) [extracellular space] <=> Iron (Fe3+) [periplasm]
   Rhea 34971, 34972; MetaNetX MNXR99522

30. D-glucose 1-phosphate transport via diffusion
   D-Glucose 1-phosphate [extracellular space] <=> D-Glucose 1-phosphate [periplasm]
   MetaNetX MNXR99849

31. Glycero-3-phosphocholine transport via diffusion (extracellular to periplasm)
   Sn-Glycero-3-phosphocholine [extracellular space] <=> Sn-Glycero-3-phosphocholine [periplasm]
   Rhea 32911, 32912; MetaNetX MNXR99874

32. Glycero-3-phosphoethanolamine transport via diffusion (extracellular to periplasm)
   Sn-Glycero-3-phosphoethanolamine [extracellular space] <=> Sn-Glycero-3-phosphoethanolamine [periplasm]
   MetaNetX MNXR99884

33. Glycero-3-phospho-1-inositol transport via diffusion (extracellular to periplasm)
   Sn-Glycero-3-phospho-1-inositol [extracellular space] <=> Sn-Glycero-3-phospho-1-inositol [periplasm]
   Rhea 32915, 32916; MetaNetX MNXR99888

34. D-gluconate transport via diffusion (extracellular to periplasm)
   D-Gluconate [extracellular space] <=> D-Gluconate [periplasm]
   MetaNetX MNXR100210

35. L-glutamine transport via diffusion (extracellular to periplasm)
   L-Glutamine [extracellular space] <=> L-Glutamine [periplasm]
   MetaNetX MNXR100259

36. Glycine betaine transport via diffusion (extracellular to periplasm)
   Glycine betaine [extracellular space] <=> Glycine betaine [periplasm]
   Rhea 28943, 28944; MetaNetX MNXR100317

37. Glycerol-2-phosphate transport via diffusion (extracellular to periplasm)
   Glycerol 2-phosphate [extracellular space] <=> Glycerol 2-phosphate [periplasm]
   MetaNetX MNXR100319

38. H2O transport via diffusion (extracellular to periplasm)
   H2O [extracellular space] <=> H2O [periplasm]
   Genes: none (spontaneous)
   Rhea 29667, 29668; MetaNetX MNXR98641

39. L-histidine transport via diffusion (extracellular to periplasm)
   L-Histidine [extracellular space] <=> L-Histidine [periplasm]
   MetaNetX MNXR100649

40. Hexanoate transport via diffusion (extracellular to periplasm)
   Hexanoate (n-C6:0) [extracellular space] <=> Hexanoate (n-C6:0) [periplasm]
   MetaNetX MNXR100750

41. L-idonate transport via diffusion (extracellular to periplasm)
   L-Idonate [extracellular space] <=> L-Idonate [periplasm]
   MetaNetX MNXR100804

42. L-alanyl-L-glutamate transport via diffusion (extracellular to periplasm)
   L-alanine-L-glutamate [extracellular space] <=> L-alanine-L-glutamate [periplasm]
   Rhea 35135, 35136; MetaNetX MNXR101005

43. L-leucine transport via diffusion (extracellular to periplasm)
   L-Leucine [extracellular space] <=> L-Leucine [periplasm]
   MetaNetX MNXR101057

44. L-lysine transport via diffusion (extracellular to periplasm)
   L-Lysine [extracellular space] <=> L-Lysine [periplasm]
   MetaNetX MNXR101269

45. D-mannose transport via diffusion (extracellular to periplasm)
   D-Mannose [extracellular space] <=> D-Mannose [periplasm]
   MetaNetX MNXR101402

46. Methanol transport via diffusion (extracellular to periplasm)
   Methanol [extracellular space] <=> Methanol [periplasm]
   Genes: none (spontaneous)
   Rhea 34871, 34872; MetaNetX MNXR101464

47. D-methionine transport via diffusion (extracellular to periplasm)
   D-Methionine [extracellular space] <=> D-Methionine [periplasm]
   Rhea 34911, 34912; MetaNetX MNXR101473

48. L-methionine transport via diffusion (extracellular to periplasm)
   L-Methionine [extracellular space] <=> L-Methionine [periplasm]
   MetaNetX MNXR101493

49. Magnesium (Mg+2) transport via diffusion (extracellular to periplasm)
   Magnesium [extracellular space] <=> Magnesium [periplasm]
   Rhea 29827, 29828; MetaNetX MNXR101507

50. S-methyl-L-methionine transport via diffusion (extracellular to periplasm)
   S-Methyl-L-methionine [extracellular space] <=> S-Methyl-L-methionine [periplasm]
   MetaNetX MNXR101659

51. Ammonia transport via diffusion (extracellular to periplasm)
   Ammonium [extracellular space] <=> Ammonium [periplasm]
   Genes: none (spontaneous)
   Rhea 28747, 28748; MetaNetX MNXR101950

52. NMN transport via diffusion (extracellular to periplasm)
   NMN [extracellular space] <=> NMN [periplasm]
   Rhea 28482, 28483; MetaNetX MNXR101972

53. Nitrite transport via diffusion (extracellular to periplasm)
   Nitrite [extracellular space] <=> Nitrite [periplasm]
   Rhea 28983, 28984; MetaNetX MNXR101912

54. Nitrate transport via diffusion (extracellular to periplasm)
   Nitrate [extracellular space] <=> Nitrate [periplasm]
   Rhea 34923, 34924; MetaNetX MNXR101992

55. Oxygen transport via diffusion (extracellular to periplasm)
   O2 [extracellular space] <=> O2 [periplasm]
   Genes: none (spontaneous)
   MetaNetX MNXR102090

56. Octanoate transport via diffusion (extracellular to periplasm)
   Octanoate (n-C8:0) [extracellular space] <=> Octanoate (n-C8:0) [periplasm]
   Rhea 29759, 29760; MetaNetX MNXR99126

57. Ornithine transport via diffusion (extracellular to periplasm)
   Ornithine [extracellular space] <=> Ornithine [periplasm]
   MetaNetX MNXR102223

58. Phenethylacetaldehyde transport via diffusion (extracellular to periplasm)
   Phenylacetaldehyde [extracellular space] <=> Phenylacetaldehyde [periplasm]
   MetaNetX MNXR102312

59. Phenethylamine transport via diffusion (extracellular to periplasm)
   Phenethylamine [extracellular space] <=> Phenethylamine [periplasm]
   Rhea 29743, 29744; MetaNetX MNXR102462

60. Propionate transport via diffusion
   Propionate (n-C3:0) [extracellular space] <=> Propionate (n-C3:0) [periplasm]
   MetaNetX MNXR103094

61. L-proline transport via diffusion (extracellular to periplasm)
   L-Proline [extracellular space] <=> L-Proline [periplasm]
   MetaNetX MNXR103213

62. Phospho-L-serine transport via diffusion (extracellular to periplasm)
   O-Phospho-L-serine [extracellular space] <=> O-Phospho-L-serine [periplasm]
   MetaNetX MNXR103246

63. Ribose 5-phosphate transport via diffusion (extracellular to periplasm)
   Alpha-D-Ribose 5-phosphate [extracellular space] <=> Alpha-D-Ribose 5-phosphate [periplasm]
   MetaNetX MNXR103411

64. Raffinose transport transport via diffusion extracellular to periplasm
   Raffinose [extracellular space] <=> Raffinose [periplasm]
   MetaNetX MNXR103418

65. Selenate transport via diffusion (extracellular to periplasm)
   Selenate [extracellular space] <=> Selenate [periplasm]
   Rhea 34887, 34888; MetaNetX MNXR104327

66. Shikimate transport via diffusion (extracellular to periplasm)
   Shikimate [extracellular space] <=> Shikimate [periplasm]
   MetaNetX MNXR104394

67. Selenite transport via diffusion (extracellular to periplasm)
   Selenite [extracellular space] <=> Selenite [periplasm]
   Rhea 34891, 34892; MetaNetX MNXR104325

68. Sulfate transport via diffusion (extracellular to periplasm)
   Sulfate [extracellular space] <=> Sulfate [periplasm]
   Rhea 34983, 34984; MetaNetX MNXR104469

69. Sucrose transport transport via diffusion (extracellular to periplasm)
   Sucrose [extracellular space] <=> Sucrose [periplasm]
   MetaNetX MNXR104641

70. Sucrose transport via permease
   Sucrose [periplasm] => Sucrose [cytosol]
   Genes: k141_9_188
   MetaNetX MNXR104641

71. Phospho-L-threonine transport via diffusion (extracellular to periplasm)
   L-Threonine O-3-phosphate [extracellular space] <=> L-Threonine O-3-phosphate [periplasm]
   MetaNetX MNXR104845

72. Trehalose transport via diffusion (extracellular to periplasm)
   Trehalose [extracellular space] <=> Trehalose [periplasm]
   Rhea 17629, 17630; MetaNetX MNXR104933

73. UMP transport via diffusion (extracellular to periplasm)
   UMP [extracellular space] <=> UMP [periplasm]
   Rhea 27926, 27927; MetaNetX MNXR105127

74. Uric acid transport
   Urate [extracellular space] <=> Urate [periplasm]

75. Uracil transport via diffusion (extracellular to periplasm)
   Uracil [extracellular space] <=> Uracil [periplasm]
   Rhea 27318, 27319; MetaNetX MNXR105147

76. L-valine transport via diffusion (extracellular to periplasm)
   L-Valine [extracellular space] <=> L-Valine [periplasm]
   Rhea 29703, 29704; MetaNetX MNXR105190

77. Xanthine transport via diffusion (extracellular to periplasm)
   Xanthine [extracellular space] <=> Xanthine [periplasm]
   MetaNetX MNXR105226

78. D-xylose transport via diffusion (extracellular to periplasm)
   D-Xylose [extracellular space] <=> D-Xylose [periplasm]
   MetaNetX MNXR105270